AGORA2 Enterobacter cloacae subsp cloacae GS1: Starch and sucrose metabolism
Organism: Enterobacter cloacae subsp cloacae GS1
23 reactions and 18 genes.

1. Amylomaltase (maltotriose), EC 2.4.1.25
   Maltose + maltotriose => D-glucose + Maltotetraose  (cytosol)
   Genes: PGS1_17520
   MetaNetX MNXR94163

2. beta-glucosidase (methyl-alpha-D-glucoside), EC 3.2.1.21
   H2O + alpha-Methyl-D-glucoside <=> D-glucose + methanol  (cytosol)
   Genes: PGS1_21431
   MetaNetX MNXR94312

3. beta-glucosidase, EC 3.2.1.21
   H2O + beta-Methylglucoside <=> D-glucose + methanol  (cytosol)
   Genes: PGS1_21431
   MetaNetX MNXR94313

4. Maltose phosphorylase, EC 2.4.1.8
   Maltose + phosphate <=> beta D-Glucose 1-phosphate + D-glucose  (cytosol)
   Genes: PGS1_02595 and PGS1_02595
   MetaNetX MNXR93724

5. alpha,alpha-Trehalose:orthophosphate beta-D-glucosyltransferase, EC 2.4.1.64
   phosphate + Trehalose <=> beta D-Glucose 1-phosphate + D-glucose  (cytosol)
   Genes: PGS1_02595 and PGS1_02595
   MetaNetX MNXR93767

6. Amylomaltase (maltotetraose), EC 2.4.1.25
   Maltose + Maltotetraose => D-glucose + maltopentaose  (cytosol)
   Genes: PGS1_17520
   MetaNetX MNXR94164

7. Amylomaltase (maltopentaose), EC 2.4.1.25
   Maltose + maltopentaose => D-glucose + Maltohexaose  (cytosol)
   Genes: PGS1_17520
   MetaNetX MNXR94165

8. Amylomaltase (maltohexaose), EC 2.4.1.25
   Maltose + Maltohexaose => D-glucose + maltoheptaose  (cytosol)
   Genes: PGS1_17520
   MetaNetX MNXR94166

9. Maltodextrin phosphorylase (maltoheptaose), EC 2.4.1.1
   maltoheptaose + phosphate <=> D-Glucose 1-phosphate + Maltohexaose  (cytosol)
   Genes: PGS1_17515
   MetaNetX MNXR39736

10. Maltodextrin phosphorylase (maltopentaose), EC 2.4.1.1
   maltopentaose + phosphate <=> D-Glucose 1-phosphate + Maltotetraose  (cytosol)
   Genes: PGS1_17515
   MetaNetX MNXR83380

11. Maltodextrin phosphorylase (maltohexaose), EC 2.4.1.1
   Maltohexaose + phosphate <=> D-Glucose 1-phosphate + maltopentaose  (cytosol)
   Genes: PGS1_17515
   MetaNetX MNXR39735

12. 1,4-beta-D-Glucan glucohydrolase, EC 3.2.1.21
   cellobiose + H2O => 2 D-glucose  (cytosol)
   Genes: PGS1_21431
   MetaNetX MNXR6106

13. beta-fructofuranosidase, EC 3.2.1.26
   H2O + Sucrose 6-phosphate => D-Fructose + D-Glucose 6-phosphate  (cytosol)
   MetaNetX MNXR82862

14. alpha,alpha-trehalose-phosphate synthase (UDP-forming), EC 2.4.1.15
   D-Glucose 6-phosphate + UDPglucose => H+ + alpha,alpha-Trehalose 6-phosphate + UDP  (cytosol)
   Genes: PGS1_11486
   MetaNetX MNXR69996

15. trehalose-6-phosphate hydrolase, EC 3.2.1.93
   H2O + alpha,alpha-Trehalose 6-phosphate => D-Glucose 6-phosphate + D-glucose  (cytosol)
   Genes: PGS1_22953
   MetaNetX MNXR93690

16. trehalose-phosphatase, EC 3.1.3.12
   H2O + alpha,alpha-Trehalose 6-phosphate => phosphate + Trehalose  (cytosol)
   Genes: PGS1_11481
   MetaNetX MNXR5121

17. Alpha, Alpha-Trehalase, EC 3.2.1.28
   H2O + Trehalose => 2 D-glucose  (cytosol)
   Genes: PGS1_16537
   KEGG R06103; MetaNetX MNXR95163

18. glycogen synthase (ADPGlc), EC 2.4.1.21
   ADP alpha-D-glucoside(2-) => ADP + Glycogen + H+  (cytosol)
   Genes: PGS1_17480
   MetaNetX MNXR80378

19. glycogen phosphorylase
   Glycogen + phosphate => D-Glucose 1-phosphate  (cytosol)
   Genes: PGS1_17515 or PGS1_17485
   MetaNetX MNXR93939

20. Alpha-Glucosidase, EC 3.2.1.20
   H2O + Maltose => 2 D-glucose  (cytosol)
   Genes: PGS1_10045
   KEGG R00028; MetaNetX MNXR101350

21. maltose-6-phosphate hydrolase, EC 3.2.1.122
   H2O + Maltose 6-phosphate => D-Glucose 6-phosphate + D-glucose  (cytosol)
   Genes: PGS1_16195 or PGS1_14471
   MetaNetX MNXR93691

22. maltose O-acetyltransferase, EC 2.3.1.79
   Acetyl-CoA + Maltose <=> Acetyl-maltose + CoA  (cytosol)
   Genes: PGS1_09415
   MetaNetX MNXR3392

23. UDPglucose Pyrophosphohydrolase, EC 3.6.1.45, 3.6.1.8, 3.6.1.9
   H2O + UDPglucose => D-Glucose 1-phosphate + 2 H+ + UMP  (cytosol)
   Genes: PGS1_09255 or PGS1_09250 or PGS1_09245 or PGS1_09260
   KEGG R00287; MetaNetX MNXR105070